Methanococcus_maripaludis_S2_SEED_model (marichards/methanococcus): Reactions with no subsystem
Organism: Methanococcus maripaludis S2
177 reactions and 128 genes.

reaction | equation | compartment | EC | gene rule | PMID
rxn12636_c0__c0: aminopeptidase | met-L-ala-L + H2O + H+ <-> L-Methionine + L-Alanine | cytosol_0 | - | kb|g.575.peg.1204 or kb|g.575.peg.1444 | -
rxn12644_c0__c0: aminopeptidase | H2O + ala-L-Thr-L <-> L-Alanine + L-Threonine | cytosol_0 | - | kb|g.575.peg.1204 or kb|g.575.peg.1444 | -
rxn12640_c0__c0: aminopeptidase | H2O + ala-L-glu-L <-> L-Glutamate + L-Alanine | cytosol_0 | - | kb|g.575.peg.1204 or kb|g.575.peg.1444 | -
rxn12634_c0__c0: aminopeptidase | H2O + gly-glu-L <-> L-Glutamate + Glycine | cytosol_0 | - | kb|g.575.peg.1204 or kb|g.575.peg.1444 | -
rxn11544_c0__c0: Hydrogenobyrinate  <=> Hydrogenobyrinate a,c diamide | 2 L-Glutamine + H2O + Hydrogenobyrinate + 2 ATP <-> 2 L-Glutamate + PPi + Hydrogenobyrinate diamide + 2 ADP | cytosol_0 | - | kb|g.575.peg.1478 or kb|g.575.peg.1477 or kb|g.575.peg.28 | -
rxn02339_c0__c0: 4-Hydroxy-L-glutamate:2-oxoglutarate aminotransferase | 2-Oxoglutarate + 4-Hydroxy-L-glutamate <-> L-Glutamate + 4-Hydroxy-2-oxoglutarate | cytosol_0 | 2.6.1.23 | kb|g.575.peg.1396 or kb|g.575.peg.1216 or kb|g.575.peg.1072 | -
rxn07741_c0__c0: LL 2 6 diaminoheptanedioate 2 Oxoglutarate aminotransferase | 2-Oxoglutarate + LL-2,6-Diaminopimelate <-> L-Glutamate + H2O + H+ + tetrahydrodipicolinate | cytosol_0 | 2.6.1.83 | kb|g.575.peg.1527 | -
rxn10508_c0__c0: coenzyme F430 precursor synthase 1 (aminase) | 2 L-Glutamine + Precorrin 2 + 2 H2O + 2 ATP + Ni2+ <-> 2 L-Glutamate + 4 H+ + 2 Phosphate + coenzyme F390 precursor 1 + 2 ADP | cytosol_0 | - | unknown gene | -
rxn10525_c0__c0: gamma-F420-0:gamma-L-glutamate ligase | L-Glutamate + GTP + coenzyme ferredoxin 420-0 <-> coenzyme ferredoxin 420-1 + H+ + GDP + Phosphate | cytosol_0 | - | kb|g.575.peg.937 | -
rxn10526_c0__c0: gamma-F420-1:gamma-L-glutamate ligase | L-Glutamate + coenzyme ferredoxin 420-1 + GTP <-> Coenzyme F420 + H+ + GDP + Phosphate | cytosol_0 | - | kb|g.575.peg.937 | -
Fdh_c0: Formate_dehydrogenase | Coenzyme F420 + Formate + H+ <-> Reduced coenzyme F420 + CO2 | cytosol_0 | - | (kb|g.575.peg.138 and kb|g.575.peg.139) or (kb|g.575.peg.1297 and kb|g.575.peg.1298) | -
FNO_c0: F420 NADP oxidoreductase | Reduced coenzyme F420 + NADP <-> Coenzyme F420 + NADPH + H+ | cytosol_0 | - | kb|g.575.peg.1550 | -
rxn10527_c0__c0: gamma-F420-2:gamma-L-glutamate ligase | Coenzyme F420 + L-Glutamate + GTP <-> H+ + coenzyme ferredoxin 420-3 + GDP + Phosphate | cytosol_0 | - | kb|g.575.peg.170 | -
LAFor_c0: S Lactaldehyde F420 oxidoreductase | Coenzyme F420 + L-Lactaldehyde -> 2-Oxopropanal + Reduced coenzyme F420 + H+ | cytosol_0 | - | unknown gene | -
2OPs_c0: 2 Oxopropanal synthase | Glyceraldehyde3-phosphate <-> 2-Oxopropanal + Phosphate | cytosol_0 | - | kb|g.575.peg.687 | -
DKFPs1_c0: 6 Deoxy 5 ketofructose 1 phosphate synthase Fructose 1 6 bisphosphate utilizing | 2-Oxopropanal + D-fructose-1,6-bisphosphate -> Glyceraldehyde3-phosphate + 6-deoxy-5-ketofructose 1-phosphate | cytosol_0 | - | kb|g.575.peg.293 | -
HPAr_c0: Hydroxypyruvaldehyde phosphate reductase | NADH + Hydroxypyruvaldehyde phosphate <-> NAD + Glyceraldehyde3-phosphate | cytosol_0 | - | unknown gene | -
DKFPs2_c0: 6 Deoxy 5 ketofructose 1 phosphate synthase Fructose 1 phosphate utilizing | 2-Oxopropanal + D-fructose-1-phosphate -> Glyceraldehyde3-phosphate + 6-deoxy-5-ketofructose 1-phosphate | cytosol_0 | - | kb|g.575.peg.293 | -
biomass0: Biomass | 0.42793 L-Alanine + 168.416 H2O + Protein biosynthesis + 0.090832 UTP + 0.0030965 Siroheme + 0.0030965 Factor F430 + 0.0030965 GSH + 0.0030965 FAD + 0.0030965 Spermidine + 0.2467 L-Arginine + 0.021439 dATP + 0.0030965 HTP + 0.12068 L-Tyrosine + 0.010608 dCTP + 0.1278 L-Methionine + 0.21909 L-Glutamine + 0.50987 Glycine + 0.17946 L-Serine + 0.0030965 fe3 + 0.21107 L-Threonine + 0.0030965 K+ + RNA transcription + 0.37539 L-Leucine + 0.0030965 NADP + 0.0030965 Riboflavin + 0.047202 L-Tryptophan + 0.28544 L-Lysine + 0.0030965 ACP + 0.21909 L-Glutamate + 0.0030965 Ca2+ + 0.20083 L-Asparagine + 0.0030965 Fe2+ + 0.0030965 CoA + 0.0030965 Calomide + 168.416 ATP + 0.18435 L-Proline + 0.0030965 Putrescine + 0.2418 L-Isoleucine + 0.20083 L-Aspartate + 0.35223 L-Valine + 0.0030965 Mg + 0.021439 TTP + 0.010608 dGTP + 0.0030965 Cl- + 0.084104 CTP + 0.076146 L-Cysteine + 0.0030965 TPP + 0.079264 L-Histidine + 0.0030965 S-Adenosyl-L-methionine + 0.0030965 NAD + 0.15452 L-Phenylalanine + 0.0030965 Co2+ + 0.13541 GTP + DNA replication + 0.0030965 Pyridoxal phosphate -> Biomass + 0.0030965 apo-ACP + 168.416 ADP + 168.416 H+ + 168.416 Phosphate + 0.0030965 Cobinamide + 0.0030965 Dimethylbenzimidazole + 0.48461 PPi | cytosol_0 | - | - | -
EX_cpd11416_c0__c0: EX Biomass | Biomass -> | cytosol_0 | - | unknown gene | -
rxn10509_c0__c0: coenzyme F430 precursor synthase 2 (reduction) | NADH + coenzyme F390 precursor 1 + 2 H+ <-> coenzyme F430 precursor 2 + NAD | cytosol_0 | - | unknown gene | -
rxn10510_c0__c0: coenzyme F430 precursor synthase 3 (reduction) | coenzyme F430 precursor 2 + NADH + H+ <-> NAD + coenzyme f430 precursor 3 | cytosol_0 | - | unknown gene | -
rxn10511_c0__c0: coenzyme F430 precursor synthase 4 (cyclization) | coenzyme f430 precursor 3 <-> 15,17-seco-F430-17-acid | cytosol_0 | - | unknown gene | -
rxn10512_c0__c0: coenzyme F430 precursor synthase 5 (cyclization) | 15,17-seco-F430-17-acid + H+ <-> H2O + Factor F430 | cytosol_0 | - | unknown gene | -
rxn12637_c0__c0: aminopeptidase | gly-asp-L + H2O <-> L-Aspartate + Glycine | cytosol_0 | 3.4.13.18 | kb|g.575.peg.1204 or kb|g.575.peg.1444 | -
rxn12844_c0__c0: Gly-Cys aminopeptidase | H2O + Gly-Cys <-> Glycine + L-Cysteine | cytosol_0 | 3.4.11.2 | kb|g.575.peg.1204 or kb|g.575.peg.1444 | -
rxn12645_c0__c0: aminopeptidase | gly-asn-L + H2O <-> L-Asparagine + Glycine | cytosol_0 | - | kb|g.575.peg.1204 or kb|g.575.peg.1444 | -
rxn12845_c0__c0: Gly-Leu aminopeptidase | H2O + Gly-Leu <-> L-Leucine + Glycine | cytosol_0 | 3.4.11.2 | kb|g.575.peg.1204 or kb|g.575.peg.1444 | -
rxn12641_c0__c0: aminopeptidase | H2O + L-alanylglycine <-> L-Alanine + Glycine | cytosol_0 | 3.4.13.18 | kb|g.575.peg.1204 or kb|g.575.peg.1444 | -
rxn12646_c0__c0: aminopeptidase | H2O + Gly-Gln <-> L-Glutamine + Glycine | cytosol_0 | 3.4.13.18 | kb|g.575.peg.1204 or kb|g.575.peg.1444 | -
rxn12846_c0__c0: Gly-Phe aminopeptidase | H2O + Gly-Phe <-> L-Phenylalanine + Glycine | cytosol_0 | 3.4.11.2 | kb|g.575.peg.1204 or kb|g.575.peg.1444 | -
rxn12847_c0__c0: Gly-Try aminopeptidase | H2O + Gly-Tyr <-> Glycine + L-Tyrosine | cytosol_0 | 3.4.11.2 | kb|g.575.peg.1204 or kb|g.575.peg.1444 | -
rxn12635_c0__c0: aminopeptidase | H2O + Gly-Met <-> L-Methionine + Glycine | cytosol_0 | 3.4.13.18 | kb|g.575.peg.1204 or kb|g.575.peg.1444 | -
rxn12639_c0__c0: aminopeptidase | H2O + Ala-Gln <-> L-Glutamine + L-Alanine | cytosol_0 | 3.4.13.18 | kb|g.575.peg.1204 or kb|g.575.peg.1444 | -
rxn12633_c0__c0: aminopeptidase | ala-L-asp-L + H2O <-> L-Aspartate + L-Alanine | cytosol_0 | 3.4.13.18 | kb|g.575.peg.1204 or kb|g.575.peg.1444 | -
rxn12642_c0__c0: aminopeptidase | H2O + Ala-His <-> L-Alanine + L-Histidine | cytosol_0 | 3.4.13.18 | kb|g.575.peg.1204 or kb|g.575.peg.1444 | -
rxn10424_c0__c0: 7-mercaptoheptanoate synthase | NADH + 7-oxoheptanoic acid + L-Cysteine + H+ <-> 7-mercaptoheptanoic acid + NAD + L-Serine | cytosol_0 | - | unknown gene | -
rxn10230_c0__c0: anteisopentadecanoyl-CDPdiacylglycerol-serine O-phosphatidyltransferase | CDP-1,2-dianteisopentadecanoylglycerol + L-Serine -> CMP + Dianteisopentadecanoylphosphatidylserine + H+ | cytosol_0 | 2.7.8.8 | kb|g.575.peg.1171 | -
rxn09208_c0__c0: Phosphatidylserine syntase (n-C16:0) | CDP-1,2-dihexadecanoylglycerol + L-Serine -> CMP + phosphatidylserine dihexadecanoyl + H+ | cytosol_0 | 2.7.8.8 | kb|g.575.peg.1171 | -
rxn09207_c0__c0: Phosphatidylserine syntase (n-C14:1) | CDP-1,2-ditetradec-7-enoylglycerol + L-Serine -> CMP + H+ + phosphatidylserine ditetradec-7-enoyl | cytosol_0 | 2.7.8.8 | kb|g.575.peg.1171 | -
rxn09210_c0__c0: Phosphatidylserine syntase (n-C18:0) | CDP-1,2-dioctadecanoylglycerol + L-Serine -> phosphatidylserine dioctadecanoyl + CMP + H+ | cytosol_0 | 2.7.8.8 | kb|g.575.peg.1171 | -
rxn10229_c0__c0: isopentadecanoyl-CDPdiacylglycerol-serine O-phosphatidyltransferase | CDP-1,2-diisopentadecanoylglycerol + L-Serine -> CMP + Diisopentadecanoylphosphatidylserine + H+ | cytosol_0 | 2.7.8.8 | kb|g.575.peg.1171 | -
rxn09206_c0__c0: Phosphatidylserine syntase (n-C14:0) | CDP-1,2-ditetradecanoylglycerol + L-Serine -> CMP + phosphatidylserine ditetradecanoyl + H+ | cytosol_0 | 2.7.8.8 | kb|g.575.peg.1171 | -
rxn10227_c0__c0: anteisoheptadecanoyl-CDPdiacylglycerol-serine O-phosphatidyltransferase | CDP-1,2-dianteisoheptadecanoylglycerol + L-Serine -> CMP + H+ + Dianteisoheptadecanoylphosphatidylserine | cytosol_0 | 2.7.8.8 | kb|g.575.peg.1171 | -
rxn10226_c0__c0: isoheptadecanoyl-CDPdiacylglycerol-serine O-phosphatidyltransferase | CDP-1,2-diisoheptadecanoylglycerol + L-Serine -> Diisoheptadecanoylphosphatidylserine + CMP + H+ | cytosol_0 | 2.7.8.8 | kb|g.575.peg.1171 | -
rxn09205_c0__c0: Phosphatidylserine syntase (n-C12:0) | CDP-1,2-didodecanoylglycerol + L-Serine -> CMP + H+ + phosphatidylserine didodecanoyl | cytosol_0 | 2.7.8.8 | kb|g.575.peg.1171 | -
rxn10228_c0__c0: isotetradecanoyl-CDPdiacylglycerol-serine O-phosphatidyltransferase | CDP-1,2-diisotetradecanoylglycerol + L-Serine -> CMP + Diisotetradecanoylphosphatidylserine + H+ | cytosol_0 | 2.7.8.8 | kb|g.575.peg.1171 | -
rxn09211_c0__c0: Phosphatidylserine syntase (n-C18:1) | L-Serine + CDP-1,2-dioctadec-11-enoylglycerol -> CMP + H+ + phosphatidylserine dioctadec-11-enoyl | cytosol_0 | 2.7.8.8 | kb|g.575.peg.1171 | -
rxn09209_c0__c0: Phosphatidylserine syntase (n-C16:1) | CDP-1,2-dihexadec-9-enoylglycerol + L-Serine -> CMP + phosphatidylserine dihexadec-9-enoyl + H+ | cytosol_0 | 2.7.8.8 | kb|g.575.peg.1171 | -
rxn10231_c0__c0: isohexadecanoyl-CDPdiacylglycerol-serine O-phosphatidyltransferase | CDP-1,2-diisohexadecanoylglycerol + L-Serine -> CMP + H+ + Diisohexadecanoylphosphatidylserine | cytosol_0 | 2.7.8.8 | kb|g.575.peg.1171 | -
rxn09249_c0__c0: Seryl tRNA synthetase selenocysteine | tRNA(SeCys) + ATP + L-Serine <-> L-Seryl-tRNA(Sec) + AMP + PPi | cytosol_0 | 6.1.1.11 | kb|g.575.peg.879 | -
rxn05229_c0__c0: NCAIR synthetase and NCAIR mutase | H2CO3 + AIR + ATP -> 5'-Phosphoribosyl-4-carboxy-5-aminoimidazole + ADP + H+ + Phosphate | cytosol_0 | - | kb|g.575.peg.282 | -
rxn10225_c0__c0: isohexadecanoyl-phosphatidate cytidylyltransferase | CTP + 1,2-diisohexadecanoyl-sn-glycerol 3-phosphate <-> CDP-1,2-diisohexadecanoylglycerol + PPi | cytosol_0 | 2.7.7.41 | kb|g.575.peg.1698 | -
rxn00558_c0__c0: D-Glucose-6-phosphate ketol-isomerase | D-glucose-6-phosphate <-> D-fructose-6-phosphate | cytosol_0 | 5.3.1.9 | kb|g.575.peg.1295 | -
rxn04043_c0__c0: ADP:D-fructose-6-phosphate 1-phosphotransferase | D-fructose-6-phosphate + ADP <-> D-fructose-1,6-bisphosphate + AMP | cytosol_0 | 2.7.1.146 | kb|g.575.peg.1296 | -
rxn01491_c0__c0: D-Fructose 1,6-bisphosphate phosphohydrolase | D-fructose-1,6-bisphosphate + H2O <-> D-fructose-1-phosphate + H+ + Phosphate | cytosol_0 | 3.1.3.68 | unknown gene | -
F6PG3Pl_c0: D Fructose 6 phosphate D glyceraldehyde 3 phosphate lyase | D-fructose-1-phosphate + Phosphate -> Glycerone-phosphate + Glyceraldehyde3-phosphate | cytosol_0 | - | kb|g.575.peg.293 | -
GLYPs_c0: Glycerone phosphate synthase | Formaldehyde + Pyruvate <-> Glycerone-phosphate + CO2 | cytosol_0 | - | kb|g.575.peg.142 | -
rxn10060_c0__c0: NAD kinase (dTTP) | TTP + NAD <-> NADP + dTDP | cytosol_0 | 2.7.1.23 | kb|g.575.peg.1489 | -
rxn10308_c0__c0: myristoyl-lipoteichoic acid synthesis (n=24), linked, N-acetylglucosamine substituted | 24 UDP-N-acetylglucosamine + Myristoyllipoteichoic acid (n=24), linked, unsubstituted <-> Myristoyllipoteichoic acid (n=24), linked, N-acetyl-D-glucosamine + 24 UDP | cytosol_0 | 2.7.8.- | kb|g.575.peg.1423 | -
rxn05249_c0__c0: FACOAL150(ISO) | CoA + fa3 + ATP + H+ -> AMP + fa3coa + PPi | cytosol_0 | 6.2.1.3 | kb|g.575.peg.566 | -
rxn03409_c0__c0: Undecaprenyl-diphospho-N-acetylmuramoyl-(N-acetylglucosamine)- | NH3 + Undecaprenyl-diphospho-N-acetylmuramoyl--N-acetylglucosamine-L-ala-D-glu-meso-2-6-diaminopimeloyl-D-ala-D-ala + ATP -> ADP + H+ + Undecaprenyl-diphospho-N-acetylmuramoyl-(N-acetylglucosamine)-L-alanyl-D-glutaminyl-meso-2,6-diaminopimeloyl-D-alanyl-D-alanine + Phosphate | cytosol_0 | 6.3.1.2 | kb|g.575.peg.1206 | -
rxn04046_c0__c0: S-adenosyl-L-methionine:cobalt-factor-II C20-methyltransferase | S-Adenosyl-L-methionine + Cobalt-precorrin 2 <-> Cobalt-precorrin 3 + S-Adenosyl-homocysteine + H+ | cytosol_0 | 2.1.1.151 | kb|g.575.peg.319 | -
H4MPTs_c0: Tetrahydromethanopterin_synthase | 2 NADH + (S)-2-Hydroxyglutarate + H2O + 2 ATP + 2 S-Adenosyl-L-methionine + PRPP + 7,8-dihydropterin-6-ylmethyl-4-(B-D-ribofuranosyl) aminobenzene 5'-phosphate <-> 2 S-Adenosyl-homocysteine + 2 PPi + H4MPT + Phosphate + 2 NAD + 2 ADP | cytosol_0 | - | unknown gene | -
H4MPT3M2Om_c0: 5 10 Methylenetetrahydromethanopterin 3 Methyl 2 oxobutanoate methyltransferase | 3-Methyl-2-oxobutanoate + H2O + 5,10-Methylenetetrahydromethanopterin <-> 2-Dehydropantoate + H4MPT | cytosol_0 | - | unknown gene | -
FH4MPTAf_c0: Formyl H4MPT AICAR Formyltransferase | AICAR + 5-Formyl-H4MPT <-> FAICAR + H4MPT | cytosol_0 | - | unknown gene | -
rxn13782_c0__c0: Protein biosynthesis | -> Protein biosynthesis | cytosol_0 | - | kb|g.575.peg.1060 and kb|g.575.peg.326 and kb|g.575.peg.946 and kb|g.575.peg.575 and kb|g.575.peg.397 and kb|g.575.peg.1592 and kb|g.575.peg.1255 and kb|g.575.peg.1011 and kb|g.575.peg.1026 and kb|g.575.peg.1474 and kb|g.575.peg.697 and kb|g.575.peg.1510 and kb|g.575.peg.263 and kb|g.575.peg.1614 and kb|g.575.peg.584 and kb|g.575.peg.1496 and kb|g.575.peg.414 and kb|g.575.peg.1616 | -
rxn10311_c0__c0: anteisoheptadecanoyl-lipoteichoic acid synthesis (n=24), linked, N-acetylglucosamine substituted | 24 UDP-N-acetylglucosamine + Anteisoheptadecanoyllipoteichoic acid (n=24), linked, unsubstituted <-> Anteisoheptadecanoyllipoteichoic acid (n=24), linked, N-acetyl-D-glucosamine + 24 UDP | cytosol_0 | 2.7.8.- | kb|g.575.peg.1423 | -
rxn02113_c0__c0: 2-Acetolactate carboxy-lyase | ALCTT + H+ -> ACTN + CO2 | cytosol_0 | 4.1.1.5 | kb|g.575.peg.613 | -
rxn13783_c0__c0: DNA replication | -> DNA replication | cytosol_0 | - | (kb|g.575.peg.402 or kb|g.575.peg.1397) and kb|g.575.peg.1516 and kb|g.575.peg.594 and kb|g.575.peg.956 and kb|g.575.peg.1286 and kb|g.575.peg.970 | -
rxn10221_c0__c0: anteisoheptadecanoyl-phosphatidate cytidylyltransferase | 1,2-dianteisoheptadecanoyl-sn-glycerol 3-phosphate + CTP <-> CDP-1,2-dianteisoheptadecanoylglycerol + PPi | cytosol_0 | 2.7.7.41 | kb|g.575.peg.1698 | -
rxn08308_c0__c0: CDP-diacylglycerol synthetase (n-C14:1) | CTP + 1,2-ditetradec-7-enoyl-sn-glycerol 3-phosphate <-> CDP-1,2-ditetradec-7-enoylglycerol + PPi | cytosol_0 | 2.7.7.41 | kb|g.575.peg.1698 | -
rxn02187_c0__c0: 2-Acetolactate methylmutase | ALCTT <-> 2-Oxo-3-hydroxyisovalerate | cytosol_0 | 5.4.99.3 | kb|g.575.peg.654 | -
rxn08309_c0__c0: CDP-diacylglycerol synthetase (n-C16:0) | CTP + 1,2-dihexadecanoyl-sn-glycerol 3-phosphate <-> CDP-1,2-dihexadecanoylglycerol + PPi | cytosol_0 | 2.7.7.41 | kb|g.575.peg.1698 | -
rxn08312_c0__c0: CDP-diacylglycerol synthetase (n-C18:1) | 1,2-dioctadec-11-enoyl-sn-glycerol 3-phosphate + CTP <-> PPi + CDP-1,2-dioctadec-11-enoylglycerol | cytosol_0 | 2.7.7.41 | kb|g.575.peg.1698 | -
rxn10315_c0__c0: isohexadecanoyl-lipoteichoic acid synthesis (n=24), linked, N-acetylglucosamine substituted | 24 UDP-N-acetylglucosamine + Isohexadecanoyllipoteichoic acid (n=24), linked, unsubstituted <-> Isohexadecanoyllipoteichoic acid (n=24), linked, N-acetyl-D-glucosamine + 24 UDP | cytosol_0 | 2.7.8.- | kb|g.575.peg.1423 | -
rxn10309_c0__c0: stearoyl-lipoteichoic acid synthesis (n=24), linked, N-acetylglucosamine substituted | 24 UDP-N-acetylglucosamine + Stearoyllipoteichoic acid (n=24), linked, unsubstituted <-> Stearoyllipoteichoic acid (n=24), linked, N-acetyl-D-glucosamine + 24 UDP | cytosol_0 | 2.7.8.- | kb|g.575.peg.1423 | -
rxn05250_c0__c0: FACOAL160(ISO) | CoA + fa6 + ATP + H+ -> AMP + fa6coa + PPi | cytosol_0 | 6.2.1.3 | kb|g.575.peg.566 | -
rxn01241_c0__c0: Dihydrolipoamide:NAD+ oxidoreductase | NAD + Dihydrolipoamide <-> Lipoamide + NADH + H+ | cytosol_0 | 1.8.1.4 | kb|g.575.peg.1332 | -
rxn09296_c0__c0: hydrogen peroxide reductase (thioredoxin) | H2O2 + trdrd -> trdox + 2 H2O | cytosol_0 | 1.11.1.- | kb|g.575.peg.1635 or kb|g.575.peg.958 | -
rxn10222_c0__c0: isotetradecanoyl-phosphatidate cytidylyltransferase | CTP + 1,2-diisotetradecanoyl-sn-glycerol 3-phosphate <-> CDP-1,2-diisotetradecanoylglycerol + PPi | cytosol_0 | 2.7.7.41 | kb|g.575.peg.1698 | -
rxn13784_c0__c0: RNA transcription | -> RNA transcription | cytosol_0 | - | kb|g.575.peg.1526 and kb|g.575.peg.323 | -
rxn05252_c0__c0: FACOAL170(ISO) | CoA + ATP + fa11 + H+ -> fa11coa + AMP + PPi | cytosol_0 | 6.2.1.3 | kb|g.575.peg.566 | -
rxn08180_c0__c0: Biotin synthase | S-Adenosyl-L-methionine + S + Dethiobiotin -> L-Methionine + 5'-Deoxyadenosine + H+ + BIOT | cytosol_0 | 2.8.1.6 | kb|g.575.peg.1238 | -
rxn08307_c0__c0: CDP-diacylglycerol synthetase (n-C14:0) | 1,2-ditetradecanoyl-sn-glycerol 3-phosphate + CTP <-> CDP-1,2-ditetradecanoylglycerol + PPi | cytosol_0 | 2.7.7.41 | kb|g.575.peg.1698 | -
rxn05247_c0__c0: FACOAL140(ISO) | fa1 + CoA + ATP + H+ -> AMP + PPi + fa1coa | cytosol_0 | 6.2.1.3 | kb|g.575.peg.566 | -
rxn05248_c0__c0: FACOAL150(anteiso) | CoA + ATP + fa4 + H+ -> AMP + fa4coa + PPi | cytosol_0 | 6.2.1.3 | kb|g.575.peg.566 | -
rxn10223_c0__c0: isopentadecanoyl-phosphatidate cytidylyltransferase | 1,2-diisopentadecanoyl-sn-glycerol 3-phosphate + CTP <-> CDP-1,2-diisopentadecanoylglycerol + PPi | cytosol_0 | 2.7.7.41 | kb|g.575.peg.1698 | -
rxn10307_c0__c0: palmitoyl-lipoteichoic acid synthesis (n=24), linked, N-acetylglucosamine substituted | 24 UDP-N-acetylglucosamine + Palmitoyllipoteichoic acid (n=24), linked, unsubstituted <-> Palmitoyllipoteichoic acid (n=24), linked, N-acetyl-D-glucosamine + 24 UDP | cytosol_0 | 2.7.8.- | kb|g.575.peg.1423 | -
rxn10312_c0__c0: isotetradecanoyl-lipoteichoic acid synthesis (n=24), linked, N-acetylglucosamine substituted | 24 UDP-N-acetylglucosamine + Isotetradecanoyllipoteichoic acid (n=24), linked, unsubstituted <-> Isotetradecanoyllipoteichoic acid (n=24), linked, N-acetyl-D-glucosamine + 24 UDP | cytosol_0 | 2.7.8.- | kb|g.575.peg.1423 | -
rxn05251_c0__c0: FACOAL170(anteiso) | CoA + ATP + fa12 + H+ -> AMP + PPi + fa12coa | cytosol_0 | 6.2.1.3 | kb|g.575.peg.566 | -
rxn10310_c0__c0: isoheptadecanoyl-lipoteichoic acid synthesis (n=24), linked, N-acetylglucosamine substituted | Isoheptadecanoyllipoteichoic acid (n=24), linked, unsubstituted + 24 UDP-N-acetylglucosamine <-> Isoheptadecanoyllipoteichoic acid (n=24), linked, N-acetyl-D-glucosamine + 24 UDP | cytosol_0 | 2.7.8.- | kb|g.575.peg.1423 | -
rxn03406_c0__c0: Undecaprenyl-diphospho-N-acetylmuramoyl-(N-acetylglucosamine)- | NH3 + Undecaprenyl-diphospho-N-acetylmuramoyl-(N-acetylglucosamine)-L-alanyl-D-glutamyl-L-lysyl-D-alanyl-D-alanine + ATP -> Undecaprenyl-diphospho-N-acetylmuramoyl-(N-acetylglucosamine)-L-alanyl-D-glutaminyl-L-lysyl-D-alanyl-D-alanine + ADP + H+ + Phosphate | cytosol_0 | 6.3.1.2 | kb|g.575.peg.1206 | -
rxn05740_c0__c0: cpd00155 phosphorylase | Glycogen + H+ + Phosphate <-> Glucose-1-phosphate + glycogen(n-1) | cytosol_0 | 2.4.1.1 | kb|g.575.peg.1220 | -
EX_cpd15302_c0__c0: EX glycogenn 1 | glycogen(n-1) -> | cytosol_0 | - | unknown gene | -
rxn12638_c0__c0: aminopeptidase | gly-pro-L + H2O -> Glycine + L-Proline + H+ | cytosol_0 | - | kb|g.575.peg.1204 or kb|g.575.peg.1444 | -
rxn12643_c0__c0: aminopeptidase | Ala-Leu + H2O -> L-Leucine + L-Alanine | cytosol_0 | 3.4.13.18 | kb|g.575.peg.1204 or kb|g.575.peg.1444 | -
rxn08306_c0__c0: CDP-diacylglycerol synthetase (n-C12:0) | 1,2-didodecanoyl-sn-glycerol 3-phosphate + CTP <-> CDP-1,2-didodecanoylglycerol + PPi | cytosol_0 | 2.7.7.41 | kb|g.575.peg.1698 | -
rxn09448_c0__c0: fatty-acid--CoA ligase (octadecenoate) | CoA + octadecenoate + ATP + H+ -> AMP + Octadecenoyl-CoA + PPi | cytosol_0 | 6.2.1.3 | kb|g.575.peg.566 | -
rxn10314_c0__c0: anteisopentadecanoyl-lipoteichoic acid synthesis (n=24), linked, N-acetylglucosamine substituted | 24 UDP-N-acetylglucosamine + Anteisopentadecanoyllipoteichoic acid (n=24), linked, unsubstituted <-> Anteisopentadecanoyllipoteichoic acid (n=24), linked, N-acetyl-D-glucosamine + 24 UDP | cytosol_0 | 2.7.8.- | kb|g.575.peg.1423 | -
rxn10224_c0__c0: anteisopentadecanoyl-phosphatidate cytidylyltransferase | 1,2-dianteisopentadecanoyl-sn-glycerol 3-phosphate + CTP <-> CDP-1,2-dianteisopentadecanoylglycerol + PPi | cytosol_0 | 2.7.7.41 | kb|g.575.peg.1698 | -
rxn08310_c0__c0: CDP-diacylglycerol synthetase (n-C16:1) | CTP + 1,2-dihexadec-9-enoyl-sn-glycerol 3-phosphate <-> CDP-1,2-dihexadec-9-enoylglycerol + PPi | cytosol_0 | 2.7.7.41 | kb|g.575.peg.1698 | -
rxn09450_c0__c0: fatty-acid--CoA ligase (hexadecenoate), peroxisomal | hexadecenoate + CoA + ATP + H+ -> AMP + Hexadecenoyl-CoA + PPi | cytosol_0 | 6.2.1.3 | kb|g.575.peg.566 | -
rxn10313_c0__c0: isopentadecanoyl-lipoteichoic acid synthesis (n=24), linked, N-acetylglucosamine substituted | 24 UDP-N-acetylglucosamine + Isopentadecanoyllipoteichoic acid (n=24), linked, unsubstituted <-> Isopentadecanoyllipoteichoic acid (n=24), linked, N-acetyl-D-glucosamine + 24 UDP | cytosol_0 | 2.7.8.- | kb|g.575.peg.1423 | -
rxn10220_c0__c0: isoheptadecanoyl-phosphatidate cytidylyltransferase | 1,2-diisoheptadecanoyl-sn-glycerol 3-phosphate + CTP <-> CDP-1,2-diisoheptadecanoylglycerol + PPi | cytosol_0 | 2.7.7.41 | kb|g.575.peg.1698 | -
rxn10052_c0__c0: adenylate kinase (Inorganic triphosphate) | AMP + Triphosphate + H+ -> ADP + PPi | cytosol_0 | 2.7.4.3 | unknown gene | -
rxn00137_c0__c0: Adenosine 3',5'-bisphosphate 3'(2')-phosphohydrolase | H2O + Adenosine 3-5-bisphosphate -> AMP + H+ + Phosphate | cytosol_0 | 3.1.3.7 | unknown gene | -
rxn08618_c0__c0: glucosyltransferase I (LPS core synthesis) | inner core oligosaccharide lipid A + UDP-glucose -> glucosyl-inner core oligosaccharide lipid A + UDP | cytosol_0 | 2.4.1.- | kb|g.575.peg.1293 | -
rxn05735_c0__c0: aldehyde dehydrogenase (aminoacetaldehyde, NAD) | NAD + Aminoacetaldehyde + H2O -> NADH + Glycine + 2 H+ | cytosol_0 | - | kb|g.575.peg.1487 | -
rxn02898_c0__c0: O-Succinylbenzoyl-CoA 1,4-dihydroxy-2-naphthoate-lyase | CoA + 1-4-Dihydroxy-2-naphthoate -> Succinylbenzoyl-CoA | cytosol_0 | 4.1.3.36 | unknown gene | -
rxn08349_c0__c0: 2,3-diketo-5-methylthio-1-phosphopentane degradation reaction | 2 NAD + 3 H2O + 2,3-diketo5-methylthio-1-phosphopentane -> 2 NADH + Formate + 4-methylthio 2-oxobutyrate + 5 H+ + Phosphate | cytosol_0 | - | unknown gene | -
Hdr_formate_c0: Formate utilizing heterodisulfide reductase | 2 Formate + CoM-S-S-CoB + Oxidizedferredoxin <-> CoM + HTP + Reducedferredoxin + 2 CO2 | cytosol_0 | - | (kb|g.575.peg.825 or kb|g.575.peg.1697) and (kb|g.575.peg.1696 or kb|g.575.peg.821) | -
HdrABC_c0 | 2 H2 + CoM-S-S-CoB + Oxidizedferredoxin <-> CoM + 2 H+ + HTP + Reducedferredoxin | cytosol_0 | - | unknown gene | -
Tfr_c0: Thiol fumarate reductase | Fumarate + CoM + HTP -> Succinate + CoM-S-S-CoB | cytosol_0 | - | kb|g.575.peg.1277 and kb|g.575.peg.1067 | -
rxn11938_c0__c0: Formylmethanofuran:(NAD) oxidoreductase | H2O + Formylmethanofuran + Oxidizedferredoxin <-> Methanofuran + H+ + Reducedferredoxin + CO2 | cytosol_0 | 1.2.99.5 | (kb|g.575.peg.1244 and kb|g.575.peg.1245 and kb|g.575.peg.1246 and kb|g.575.peg.1247 and kb|g.575.peg.1248 and (kb|g.575.peg.1249 or kb|g.575.peg.70)) or (kb|g.575.peg.508 and kb|g.575.peg.509 and kb|g.575.peg.510 and (kb|g.575.peg.511 or kb|g.575.peg.512)) | -
rxn05938_c0__c0: Pyruvate_Oxidoreductase | Acetyl-CoA + H+ + Reducedferredoxin + CO2 <-> Pyruvate + CoA + Oxidizedferredoxin | cytosol_0 | 1.2.7.1 | kb|g.575.peg.1504 and kb|g.575.peg.1502 and kb|g.575.peg.1505 and kb|g.575.peg.1507 and kb|g.575.peg.1503 and kb|g.575.peg.1506 | -
rxn02185_c0__c0: 2-Acetolactate pyruvate-lyase (carboxylating) | ALCTT + TPP <-> Pyruvate + 2-Hydroxyethyl-ThPP | cytosol_0 | 2.2.1.6 | kb|g.575.peg.651 and kb|g.575.peg.650 | -
rxn04675_c0__c0: isochorismate:2-oxoglutarate:cyclodienyltransferase(decarboxylating, | SHCHC + Pyruvate + CO2 -> 2-Oxoglutarate + Isochorismate + H+ | cytosol_0 | 2.5.1.64 | unknown gene | -
rxn05939_c0__c0: 2-oxoglutarate synthase (rev) | Succinyl-CoA + H+ + Reducedferredoxin + CO2 <-> 2-Oxoglutarate + CoA + Oxidizedferredoxin | cytosol_0 | 1.2.7.3 | kb|g.575.peg.1687 and kb|g.575.peg.1316 and kb|g.575.peg.3 and kb|g.575.peg.1315 | -
rxn10434_c0__c0: alpha-ketoglutarate:CoA ligase | 2-Oxoglutarate + Acetyl-CoA <-> CoA + trans-homoaconitate + H+ | cytosol_0 | 4.1.3.- | kb|g.575.peg.153 | -
rxn10608_c0__c0: trans-homoaconitate hydrolase | H2O + trans-homoaconitate <-> S-homocitrate | cytosol_0 | - | unknown gene | -
rxn10599_c0__c0: (S)-homocitrate dehydratase | S-homocitrate <-> H2O + cis-Homoaconitate | cytosol_0 | - | unknown gene | -
rxn10472_c0__c0: cis-homoaconitate hydrolase | H2O + cis-Homoaconitate <-> threo-isohomocitrate | cytosol_0 | - | kb|g.575.peg.1480 and kb|g.575.peg.381 | -
rxn10612_c0__c0: threo-isohomocitrate dehydrogenase | NAD + threo-isohomocitrate <-> NADH + 2-oxohexanedioic acid + CO2 | cytosol_0 | - | kb|g.575.peg.880 | -
rxn10433_c0__c0: alpha-ketoadipate:CoA ligase | Acetyl-CoA + H2O + 2-oxohexanedioic acid <-> CoA + (R)-(homo)2citrate + H+ | cytosol_0 | - | kb|g.575.peg.153 | -
rxn10432_c0__c0: (S)-alpha-hydroxyglutarate dehydrogenase | NAD + (S)-2-Hydroxyglutarate <-> 2-Oxoglutarate + NADH + H+ | cytosol_0 | 1.1.1.399, 1.1.1.95 | unknown gene | -
rxn10561_c0__c0: indolepyruvate ferredoxin oxidoreductase | Indolepyruvate + CoA + Oxidizedferredoxin <-> H+ + Reducedferredoxin + CO2 + S-2-(Indol-3-yl)acetyl-CoA | cytosol_0 | 1.2.7.8 | (kb|g.575.peg.315 and kb|g.575.peg.316) or (kb|g.575.peg.713 and kb|g.575.peg.714) | -
CODH_c0: Carbon monoxide dehydrogenase | 3 H+ + Reducedferredoxin + CO2 <-> 0.5 H2 + CO + H2O + Oxidizedferredoxin | cytosol_0 | - | kb|g.575.peg.979 and kb|g.575.peg.980 and kb|g.575.peg.981 and kb|g.575.peg.982 and kb|g.575.peg.983 and kb|g.575.peg.984 and kb|g.575.peg.985 | -
rxn10563_c0__c0: Hydroxyphenylpyruvate ferredoxin oxidoreductase | p-hydroxyphenylpyruvate + CoA + Oxidizedferredoxin <-> H+ + 4-Hydroxyphenylacetyl-CoA + Reducedferredoxin + CO2 | cytosol_0 | - | (kb|g.575.peg.315 and kb|g.575.peg.316) or (kb|g.575.peg.713 and kb|g.575.peg.714) | -
rxn10562_c0__c0: Phenylpyruvate ferredoxin oxidoreductase | CoA + Phenylpyruvate + Oxidizedferredoxin <-> Phenylacetyl-CoA + H+ + Reducedferredoxin + CO2 | cytosol_0 | - | (kb|g.575.peg.315 and kb|g.575.peg.316) or (kb|g.575.peg.713 and kb|g.575.peg.714) | -
COMs_c0: Coenzyme M synthesis | Sulfoacetaldehyde + H2 + H2S -> H2O + CoM | cytosol_0 | - | unknown gene | -
HcyS_c0: Homocysteine_Synthesis | H2 + H2S + L-Aspartate4-semialdehyde <-> Homocysteine + H2O | cytosol_0 | - | kb|g.575.peg.1358 and kb|g.575.peg.1359 | -
MetS_c0: Methionine_Synthase | Homocysteine + 5-Methyl-H4MPT -> L-Methionine + H4MPT | cytosol_0 | - | kb|g.575.peg.401 | -
rxn03194_c0__c0: (S)-2-Aceto-2-hydroxybutanoate pyruvate-lyase (carboxylating) | 2-Oxobutyrate + 2-Hydroxyethyl-ThPP <-> 2-Aceto-2-hydroxybutanoate + TPP | cytosol_0 | 2.2.1.6 | kb|g.575.peg.651 and kb|g.575.peg.650 | -
rxn05744_c0__c0: b-ketoacyl synthetase (n-C14:0) | 6 Malonyl-CoA + 12 NADPH + 17 H+ + Acetyl-CoA -> Myristic acid + 7 CoA + 5 H2O + 12 NADP + 6 CO2 | cytosol_0 | 2.3.1.41 | unknown gene | -
rxn09433_c0__c0: fatty acid synthase (n-C16:0) | Malonyl-CoA + Myristic acid + 2 NADPH + 3 H+ -> CoA + H2O + Palmitate + 2 NADP + CO2 | cytosol_0 | 2.3.1.85 | unknown gene | -
rxn09429_c0__c0: fatty acid synthase (n-C18:0) | Malonyl-CoA + 2 NADPH + 3 H+ + Palmitate -> CoA + H2O + 2 NADP + ocdca + CO2 | cytosol_0 | 2.3.1.85 | unknown gene | -
rxn09128_c0__c0: Phospholipase A1 (phosphatidate, n-C18:0) (periplasm) | 2-octadecanoyl-sn-glycerol 3-phosphate + H+ + ocdca -> 1,2-dioctadecanoyl-sn-glycerol 3-phosphate + H2O | cytosol_0 | 3.1.1.32 | kb|g.575.peg.276 | -
rxn08311_c0__c0: CDP-diacylglycerol synthetase (n-C18:0) | 1,2-dioctadecanoyl-sn-glycerol 3-phosphate + CTP <-> CDP-1,2-dioctadecanoylglycerol + PPi | cytosol_0 | 2.7.7.41 | kb|g.575.peg.1698 | -
Dsr_LP_c0 | NAD + 3 H2O + H2S -> 2 H2 + NADH + Sulfite + 2 H+ | cytosol_0 | - | kb|g.575.peg.83 | -
rxn10610_c0__c0: threo-iso(homo)2citrate dehydrogenase | (-)threo-iso(homo)2citrate + NAD <-> NADH + 2-oxoheptanedioic acid + CO2 | cytosol_0 | - | kb|g.575.peg.880 | -
rxn10435_c0__c0: alpha-ketopimelate:CoA ligase | Acetyl-CoA + 2-oxoheptanedioic acid + H2O <-> CoA + H+ + (R)-(homo)3citrate | cytosol_0 | - | kb|g.575.peg.153 | -
rxn10611_c0__c0: threo-iso(homo)3citrate dehydrogenase | NAD + (-)threo-iso(homo)3citrate <-> NADH + 2-Oxosuberate + CO2 | cytosol_0 | - | kb|g.575.peg.880 | -
MptA_c0 | H2O + GTP -> Formate + 7,8-dihydronepterin 2' :3'-cyclicphosphate + PPi + H+ | cytosol_0 | - | kb|g.575.peg.34 | -
rxn10490_c0__c0: 7,8-dihydronepterin 2' :3'-cyclicphosphate hydrolase | H2O + 7,8-dihydronepterin 2' :3'-cyclicphosphate -> Dihydroneopterin phosphate | cytosol_0 | - | kb|g.575.peg.230 | -
rxn10446_c0__c0: beta-ribofuranosylaminobenzene 5'-phosphate synthase | PRPP + ABEE <-> 4-(B-D-ribofuranosyl)aminobenzene 5'-phosphate + PPi + CO2 | cytosol_0 | - | kb|g.575.peg.279 | -
rxn10491_c0__c0: 7,8 dihydropteroate synthase (methanopterin) | 4-(B-D-ribofuranosyl)aminobenzene 5'-phosphate + 2-Amino-4-hydroxy-6-hydroxymethyl-7-8-dihydropteridinediphosphate <-> 7,8-dihydropterin-6-ylmethyl-4-(B-D-ribofuranosyl) aminobenzene 5'-phosphate + PPi | cytosol_0 | - | unknown gene | -
rxn10499_c0__c0: 7,8-didemethyl-8-hydroxy-5-deazariboflavin synthetase | p-hydroxyphenylpyruvate + H2O + 2 NADP + 4--1-D-Ribitylamino-5-aminouracil <-> NH3 + Oxalate + 2 NADPH + 2 H+ + 7,8-didemethyl-8-hydroxy-5-deazariboflavin | cytosol_0 | - | kb|g.575.peg.876 and kb|g.575.peg.56 | -
rxn05734_c0__c0: aldehyde dehydrogenase (glyoxylate, NAD) | NAD + H2O + Glyoxalate <-> NADH + Oxalate + 2 H+ | cytosol_0 | - | unknown gene | -
rxn10566_c0__c0: LPPG:Fo 2-phospho-L-lactate transferase | lactyl-(2)-diphospho-(5')-guanosine + 7,8-didemethyl-8-hydroxy-5-deazariboflavin <-> GMP + coenzyme ferredoxin 420-0 | cytosol_0 | - | kb|g.575.peg.404 | -
rxn09562_c0__c0: guanylate kinase (GMP:dATP) | GMP + dATP -> dADP + GDP | cytosol_0 | 2.7.4.8 | unknown gene | -
rxn10420_c0__c0: 2-phospho-L-lactate synthase | L-Lactate + GTP <-> 2-phospho-L-lactate + H+ + GDP | cytosol_0 | - | unknown gene | -
rxn10567_c0__c0: LPPG synthetase | 2-phospho-L-lactate + GTP + H+ <-> PPi + lactyl-(2)-diphospho-(5')-guanosine | cytosol_0 | - | kb|g.575.peg.117 | -
H4MPTdUMPm_c0: 5 10 Methylenetetrahydromethanopterin dUMP C methyltransferase | dUMP + 5,10-Methylenetetrahydromethanopterin <-> dTMP + 7,8-Dihydromethanopterin | cytosol_0 | - | kb|g.575.peg.1379 and kb|g.575.peg.986 | -
rxn10586_c0__c0: Indoleacetate CoA ligase | Indoleacetate + CoA + ATP + H+ -> AMP + PPi + S-2-(Indol-3-yl)acetyl-CoA | cytosol_0 | - | (kb|g.575.peg.315 and kb|g.575.peg.316) or (kb|g.575.peg.713 and kb|g.575.peg.714) | -
rxn11950_c0__c0: rxn11950 | L-Selenocysteinyl-tRNA(Sec) <-> Selenoprotein | cytosol_0 | - | unknown gene | -
EX_cpd15573_c0__c0: EX_tRNASeCysc0 | tRNA(SeCys) <-> | cytosol_0 | - | unknown gene | -
rxn13772_c0__c0: 5 diphosphomevalonate carboxylase | 5-phosphomevalonate <-> Isopentenyl phosphate + CO2 | cytosol_0 | 4.1.1.33 | unknown gene | -
IPk_c0: Isopentenyl phosphate kinase | Isopentenyl phosphate + Phosphate <-> Isopentenyldiphosphate | cytosol_0 | - | kb|g.575.peg.1645 | -
rxn12008_c0__c0: rxn12008 | Isopentenyldiphosphate + all-trans-Heptaprenyl diphosphate -> Farnesylfarnesylgeraniol + PPi | cytosol_0 | 2.5.1.- | kb|g.575.peg.45 | -
rxn03891_c0__c0: trans-hexaprenyltranstransferase | all-trans-Hexaprenyl diphosphate + Isopentenyldiphosphate <-> PPi + all-trans-Heptaprenyl diphosphate | cytosol_0 | 2.5.1.30 | kb|g.575.peg.45 | -
rxn03892_c0__c0: PPTT | Isopentenyldiphosphate + pendp -> all-trans-Hexaprenyl diphosphate + PPi | cytosol_0 | 2.5.1.33 | kb|g.575.peg.45 | -
EX_cpd00067_e0: EX H | H+ <-> H_b | extracellular space | - | - | -
EX_cpd00204_e0: EX CO | CO <-> CO_b | extracellular space | - | - | -
rxn05388_c0__c0: 5-methyl-hexanoyl-ACP:malonyl-[acyl-carrier-protein] C-acyltransferase (decarboxylating) | Malonyl-acyl-carrierprotein- + 5-methyl-hexanoyl-ACP + H+ -> ACP + 7-methyl-3-oxo-octanoyl-ACP + CO2 | cytosol_0 | 2.3.1.0 | kb|g.575.peg.1211 | -
rxn10954_c0__c0: C180SN | 7 ACP + 8 H2O + 16 NADP + 7 CO2 + Octadecanoyl-ACP -> Acetoacetyl-ACP + 16 NADPH + 23 H+ + 7 Malonyl-acyl-carrierprotein- | cytosol_0 | - | unknown gene | -
rxn05359_c0__c0: 4-methyl-3-oxo-hexanoyl-ACP:malonyl-[acyl-carrier-protein] C-acyltransferase (decarboxylating) | Malonyl-acyl-carrierprotein- + H+ + 2-methylbutyryl-ACP -> 4-methyl-3-oxo-hexanoyl-ACP + ACP + CO2 | cytosol_0 | 2.3.1.0 | kb|g.575.peg.1211 | -
rxn05396_c0__c0: 9-methyl-decanoyl-ACP:malonyl-[acyl-carrier-protein] C-acyltransferase (decarboxylating) | Malonyl-acyl-carrierprotein- + 9-methyl-decanoyl-ACP + H+ -> ACP + 11-methyl-3-oxo-dodecanoyl-ACP + CO2 | cytosol_0 | 2.3.1.0 | kb|g.575.peg.1211 | -
rxn05379_c0__c0: 12-methyl-tetra-decanoyl-ACP:malonyl-[acyl-carrier-protein] C-acyltransferase (decarboxylating) | Malonyl-acyl-carrierprotein- + 12-methyl-tetra-decanoyl-ACP + H+ -> ACP + 14-methyl-3-oxo-hexa-decanoyl-ACP + CO2 | cytosol_0 | 2.3.1.0 | kb|g.575.peg.1211 | -
rxn05371_c0__c0: 8-methyl-decanoyl-ACP:malonyl-[acyl-carrier-protein] C-acyltransferase (decarboxylating) | 8-methyl-decanoyl-ACP + Malonyl-acyl-carrierprotein- + H+ -> ACP + 10-methyl-3-oxo-dodecanoyl-ACP + CO2 | cytosol_0 | 2.3.1.0 | kb|g.575.peg.1211 | -
rxn05384_c0__c0: 3-methylbutanoyl-ACP:malonyl-[acyl-carrier-protein] C-acyltransferase (decarboxylating) | Malonyl-acyl-carrierprotein- + H+ + isovaleryl-ACP -> ACP + 5-methyl-3-oxo-hexanoyl-ACP + CO2 | cytosol_0 | 2.3.1.0 | kb|g.575.peg.1211 | -
rxn05400_c0__c0: 11-methyl-dodecanoyl-ACP:malonyl-[acyl-carrier-protein] C-acyltransferase (decarboxylating) | Malonyl-acyl-carrierprotein- + H+ + 11-methyl-dodecanoyl-ACP -> ACP + 13-methyl-3-oxo-tetra-decanoyl-ACP + CO2 | cytosol_0 | 2.3.1.0 | kb|g.575.peg.1211 | -
rxn05404_c0__c0: 13-methyl-tetra-decanoyl-ACP:malonyl-[acyl-carrier-protein] C-acyltransferase (decarboxylating) | Malonyl-acyl-carrierprotein- + 13-methyl-tetra-decanoyl-ACP + H+ -> ACP + 15-methyl-3-oxo-hexa-decanoyl-ACP + CO2 | cytosol_0 | 2.3.1.0 | kb|g.575.peg.1211 | -
rxn05392_c0__c0: 7-methyl-octanoyl-ACP:malonyl-[acyl-carrier-protein] C-acyltransferase (decarboxylating) | 7-methyl-octanoyl-ACP + Malonyl-acyl-carrierprotein- + H+ -> ACP + 9-methyl-3-oxo-decanoyl-ACP + CO2 | cytosol_0 | 2.3.1.0 | kb|g.575.peg.1211 | -
rxn05367_c0__c0: 6-methyl-octanoyl-ACP:malonyl-[acyl-carrier-protein] C-acyltransferase (decarboxylating) | Malonyl-acyl-carrierprotein- + 6-methyl-octanoyl-ACP + H+ -> 8-methyl-3-oxo-decanoyl-ACP + ACP + CO2 | cytosol_0 | 2.3.1.0 | kb|g.575.peg.1211 | -
rxn05375_c0__c0: 10-methyl-dodecanoyl-ACP:malonyl-[acyl-carrier-protein] C-acyltransferase (decarboxylating) | Malonyl-acyl-carrierprotein- + H+ + 10-methyl-dodecanoyl-ACP -> ACP + 12-methyl-3-oxo-tetra-decanoyl-ACP + CO2 | cytosol_0 | 2.3.1.0 | kb|g.575.peg.1211 | -
rxn05363_c0__c0: 4-methyl-hexanoyl-ACP:malonyl-[acyl-carrier-protein] C-acyltransferase (decarboxylating) | Malonyl-acyl-carrierprotein- + H+ + 4-methyl-hexanoyl-ACP -> ACP + 6-methyl-3-oxo-octanoyl-ACP + CO2 | cytosol_0 | 2.3.1.0 | kb|g.575.peg.1211 | -